AGORA2 Klebsiella pneumoniae subsp pneumoniae WGLW2: Glycerophospholipid metabolism (part 2 of 2)
Organism: Klebsiella pneumoniae subsp pneumoniae WGLW2
210 reactions and 87 genes.
Reactions are grouped by the subsystem they have in other AGORA2 strains.

- CDP-1,2-dianteisoheptadecanoylglycerol (14-methyl-hexadecanoyl, anteiso-C17) + L-serine => CMP + proton + Phosphatidylserine (14-methyl-hexadecanoyl, anteiso-C17) in the cytoplasm. anteisoheptadecanoyl-CDPdiacylglycerol-serine O-phosphatidyltransferase (EC 2.7.8.8), encoded by HMPREF1306_RS09040.
- proton + Phosphatidylserine (14-methyl-hexadecanoyl, anteiso-C17) => Carbon dioxide + Phosphatidylethanolamine (14-methyl-hexadecanoyl, anteiso-C17) in the cytoplasm. anteisoheptadecanoyl-phosphatidylserine decarboxylase (EC 4.1.1.65), encoded by HMPREF1306_RS25175.
- Glycerol 3-phosphate + proton + fa1coa,Iso-C14:0 CoA Isotetradecanoyl-CoA => 1-isotetradecanoyl-sn-glycerol 3-phosphate (12-methyl-tridecanoyl, iso-C14) + Coenzyme A in the cytoplasm. isotetradecanoyl-glycerol-3-phosphate O-acyltransferase (EC 2.3.1.15), encoded by HMPREF1306_RS25790 or WP_004144530.1 or (HMPREF1306_RS18030 and HMPREF1306_RS06435).
- 1-isotetradecanoyl-sn-glycerol 3-phosphate (12-methyl-tridecanoyl, iso-C14) + fa1coa,Iso-C14:0 CoA Isotetradecanoyl-CoA => Coenzyme A + proton + 1,2-diisotetradecanoyl-sn-glycerol 3-phosphate (12-methyl-tridecanoyl, iso-C14) in the cytoplasm. isotetradecanoyl-1-acylglycerol-3-phosphate O-acyltransferase (EC 2.3.1.51), encoded by WP_002916826.1 or HMPREF1306_RS06575.
- CTP + proton + 1,2-diisotetradecanoyl-sn-glycerol 3-phosphate (12-methyl-tridecanoyl, iso-C14) => CDP-1,2-diisotetradecanoylglycerol (12-methyl-tridecanoyl, iso-C14) + Diphosphate in the cytoplasm. isotetradecanoyl-phosphatidate cytidylyltransferase (EC 2.7.7.41), encoded by HMPREF1306_RS22850 or WP_002889318.1.
- CDP-1,2-diisotetradecanoylglycerol (12-methyl-tridecanoyl, iso-C14) + Glycerol 3-phosphate => CMP + proton + Phosphatidylglycerophosphate (12-methyltridecanoyl, iso-C14) in the cytoplasm. isotetradecanoyl-CDPdiacylglycerolsn-glycerol-3-phosphate 3-phosphatidyltransferase (EC 2.7.8.5), encoded by HMPREF1306_RS11550 or WP_004141115.1.
- Water + Phosphatidylglycerophosphate (12-methyltridecanoyl, iso-C14) => Phosphatidylglycerol (12-methyltridecanoyl, iso-C14) + hydrogenphosphate in the cytoplasm. isotetradecanoyl-Phosphatidylglycerophosphate phosphohydrolase (EC 3.1.3.27), encoded by WP_004178738.1 or HMPREF1306_RS21945 or HMPREF1306_RS17085 or WP_002901779.1.
- CDP-1,2-diisotetradecanoylglycerol (12-methyl-tridecanoyl, iso-C14) + L-serine => CMP + proton + Phosphatidylserine (12-methyl-tridecanoyl, iso-C14) in the cytoplasm. isotetradecanoyl-CDPdiacylglycerol-serine O-phosphatidyltransferase (EC 2.7.8.8), encoded by HMPREF1306_RS09040.
- proton + Phosphatidylserine (12-methyl-tridecanoyl, iso-C14) => Carbon dioxide + Phosphatidylethanolamine (12-methyl-tridecanoyl, iso-C14) in the cytoplasm. isotetradecanoyl-phosphatidylserine decarboxylase (EC 4.1.1.65), encoded by HMPREF1306_RS25175.
- Glycerol 3-phosphate + proton + fa3coa,Iso-C15:0 CoA Isopentadecanoyl-CoA => 1-isopentadecanoyl-sn-glycerol 3-phosphate (13-methyl-tetradecanoyl, iso-C15) + Coenzyme A in the cytoplasm. isopentadecanoyl-glycerol-3-phosphate O-acyltransferase (EC 2.3.1.15), encoded by HMPREF1306_RS25790 or WP_004144530.1 or (HMPREF1306_RS06435 and HMPREF1306_RS18030).
- 1-isopentadecanoyl-sn-glycerol 3-phosphate (13-methyl-tetradecanoyl, iso-C15) + fa3coa,Iso-C15:0 CoA Isopentadecanoyl-CoA => Coenzyme A + proton + 1,2-diisopentadecanoyl-sn-glycerol 3-phosphate (13-methyl-tetradecanoyl, iso-C15) in the cytoplasm. isopentadecanoyl-1-acylglycerol-3-phosphate O-acyltransferase (EC 2.3.1.51), encoded by WP_002916826.1 or HMPREF1306_RS06575.
- CTP + proton + 1,2-diisopentadecanoyl-sn-glycerol 3-phosphate (13-methyl-tetradecanoyl, iso-C15) => CDP-1,2-diisopentadecanoylglycerol (13-methyl-tetradecanoyl, iso-C15) + Diphosphate in the cytoplasm. isopentadecanoyl-phosphatidate cytidylyltransferase (EC 2.7.7.41), encoded by WP_002889318.1 or HMPREF1306_RS22850.
- CDP-1,2-diisopentadecanoylglycerol (13-methyl-tetradecanoyl, iso-C15) + Glycerol 3-phosphate => CMP + proton + Phosphatidylglycerophosphate (13-methyltetradecanoyl, iso-C15) in the cytoplasm. isopentadecanoyl-CDPdiacylglycerolsn-glycerol-3-phosphate 3-phosphatidyltransferase (EC 2.7.8.5), encoded by WP_004141115.1 or HMPREF1306_RS11550.
- Water + Phosphatidylglycerophosphate (13-methyltetradecanoyl, iso-C15) => Phosphatidylglycerol (13-methyltetradecanoyl, iso-C15) + hydrogenphosphate in the cytoplasm. isopentadecanoyl-Phosphatidylglycerophosphate phosphohydrolase (EC 3.1.3.27), encoded by WP_004178738.1 or HMPREF1306_RS21945 or HMPREF1306_RS17085 or WP_002901779.1.
- CDP-1,2-diisopentadecanoylglycerol (13-methyl-tetradecanoyl, iso-C15) + L-serine => CMP + proton + Phosphatidylserine (13-methyl-tetradecanoyl, iso-C15) in the cytoplasm. isopentadecanoyl-CDPdiacylglycerol-serine O-phosphatidyltransferase (EC 2.7.8.8), encoded by HMPREF1306_RS09040.
- proton + Phosphatidylserine (13-methyl-tetradecanoyl, iso-C15) => Carbon dioxide + Phosphatidylethanolamine (13-methyl-tetradecanoyl, iso-C15) in the cytoplasm. isopentadecanoyl-phosphatidylserine decarboxylase (EC 4.1.1.65), encoded by HMPREF1306_RS25175.
- Glycerol 3-phosphate + proton + fa6coa,Iso-C16:0 CoA Isohexadecanoyl-CoA => 1-isohexadecanoyl-sn-glycerol 3-phosphate (14-methyl-pentadecanoyl, iso-C16) + Coenzyme A in the cytoplasm. isohexadecanoyl-glycerol-3-phosphate O-acyltransferase (EC 2.3.1.15), encoded by HMPREF1306_RS25790 or WP_004144530.1 or (HMPREF1306_RS18030 and HMPREF1306_RS06435).
- 1-isohexadecanoyl-sn-glycerol 3-phosphate (14-methyl-pentadecanoyl, iso-C16) + fa6coa,Iso-C16:0 CoA Isohexadecanoyl-CoA => Coenzyme A + proton + 1,2-diisohexadecanoyl-sn-glycerol 3-phosphate (14-methyl-pentadecanoyl, iso-C16) in the cytoplasm. isohexadecanoyl-1-acylglycerol-3-phosphate O-acyltransferase (EC 2.3.1.51), encoded by WP_002916826.1 or HMPREF1306_RS06575.
- CTP + proton + 1,2-diisohexadecanoyl-sn-glycerol 3-phosphate (14-methyl-pentadecanoyl, iso-C16) => CDP-1,2-diisohexadecanoylglycerol (14-methyl-pentadecanoyl, iso-C16) + Diphosphate in the cytoplasm. isohexadecanoyl-phosphatidate cytidylyltransferase (EC 2.7.7.41), encoded by WP_002889318.1 or HMPREF1306_RS22850.
- CDP-1,2-diisohexadecanoylglycerol (14-methyl-pentadecanoyl, iso-C16) + Glycerol 3-phosphate => CMP + proton + Phosphatidylglycerophosphate (14-methylpentadecanoyl, iso-C16) in the cytoplasm. isohexadecanoyl-CDPdiacylglycerolsn-glycerol-3-phosphate 3-phosphatidyltransferase (EC 2.7.8.5), encoded by HMPREF1306_RS11550 or WP_004141115.1.
- Water + Phosphatidylglycerophosphate (14-methylpentadecanoyl, iso-C16) => Phosphatidylglycerol (14-methylpentadecanoyl, iso-C16) + hydrogenphosphate in the cytoplasm. isohexadecanoyl-Phosphatidylglycerophosphate phosphohydrolase (EC 3.1.3.27), encoded by HMPREF1306_RS21945 or WP_004178738.1 or WP_002901779.1 or HMPREF1306_RS17085.
- CDP-1,2-diisohexadecanoylglycerol (14-methyl-pentadecanoyl, iso-C16) + L-serine => CMP + proton + Phosphatidylserine (14-methyl-pentadecanoyl, iso-C16) in the cytoplasm. isohexadecanoyl-CDPdiacylglycerol-serine O-phosphatidyltransferase (EC 2.7.8.8), encoded by HMPREF1306_RS09040.
- proton + Phosphatidylserine (14-methyl-pentadecanoyl, iso-C16) => Carbon dioxide + Phosphatidylethanolamine (14-methyl-pentadecanoyl, iso-C16) in the cytoplasm. isohexadecanoyl-phosphatidylserine decarboxylase (EC 4.1.1.65), encoded by HMPREF1306_RS25175.
- Glycerol 3-phosphate + fa11coa, Iso-C17:0 CoA Isoheptadecanoyl-CoA => 1-isoheptadecanoyl-sn-glycerol 3-phosphate (15-methyl-hexadecanoyl, iso-C17) + Coenzyme A in the cytoplasm. isoheptadecanoyl-glycerol-3-phosphate O-acyltransferase (EC 2.3.1.15), encoded by HMPREF1306_RS25790 or WP_004144530.1 or (HMPREF1306_RS18030 and HMPREF1306_RS06435).
- 1-isoheptadecanoyl-sn-glycerol 3-phosphate (15-methyl-hexadecanoyl, iso-C17) + fa11coa, Iso-C17:0 CoA Isoheptadecanoyl-CoA => Coenzyme A + 1,2-diisoheptadecanoyl-sn-glycerol 3-phosphate (15-methyl-hexadecanoyl, iso-C17) in the cytoplasm. isoheptadecanoyl-1-acylglycerol-3-phosphate O-acyltransferase (EC 2.3.1.51), encoded by HMPREF1306_RS06575 or WP_002916826.1.
- CTP + proton + 1,2-diisoheptadecanoyl-sn-glycerol 3-phosphate (15-methyl-hexadecanoyl, iso-C17) => CDP-1,2-diisoheptadecanoylglycerol (15-methyl-hexadecanoyl, iso-C17) + Diphosphate in the cytoplasm. isoheptadecanoyl-phosphatidate cytidylyltransferase (EC 2.7.7.41), encoded by WP_002889318.1 or HMPREF1306_RS22850.
- CDP-1,2-diisoheptadecanoylglycerol (15-methyl-hexadecanoyl, iso-C17) + Glycerol 3-phosphate => CMP + proton + Phosphatidylglycerophosphate (15-methyl-hexadecanoyl, iso-C17) in the cytoplasm. isoheptadecanoyl-CDPdiacylglycerolsn-glycerol-3-phosphate 3-phosphatidyltransferase (EC 2.7.8.5), encoded by WP_004141115.1 or HMPREF1306_RS11550.
- Water + Phosphatidylglycerophosphate (15-methyl-hexadecanoyl, iso-C17) => Phosphatidylglycerol (15-methyl-hexadecanoyl, iso-C17) + hydrogenphosphate in the cytoplasm. isoheptadecanoyl-Phosphatidylglycerophosphate phosphohydrolase (EC 3.1.3.27), encoded by WP_004178738.1 or HMPREF1306_RS21945 or WP_002901779.1 or HMPREF1306_RS17085.
- CDP-1,2-diisoheptadecanoylglycerol (15-methyl-hexadecanoyl, iso-C17) + L-serine => CMP + proton + Phosphatidylserine (15-methyl-hexadecanoyl, iso-C17) in the cytoplasm. isoheptadecanoyl-CDPdiacylglycerol-serine O-phosphatidyltransferase (EC 2.7.8.8), encoded by HMPREF1306_RS09040.
- proton + Phosphatidylserine (15-methyl-hexadecanoyl, iso-C17) => Carbon dioxide + Phosphatidylethanolamine (15-methyl-hexadecanoyl, iso-C17) in the cytoplasm. isoheptadecanoyl-phosphatidylserine decarboxylase (EC 4.1.1.65), encoded by HMPREF1306_RS25175.
- Glycerol 3-phosphate + Nicotinamide adenine dinucleotide phosphate => Dihydroxyacetone phosphate + proton + Nicotinamide adenine dinucleotide phosphate - reduced in the cytoplasm. glycerol-3-phosphate dehydrogenase (NADP) (EC 1.1.1.94), encoded by HMPREF1306_RS04055 or HMPREF1306_RS04055.
- Glycerol 3-phosphate + Ubiquinone-8 => Dihydroxyacetone phosphate + Ubiquinol-8 in the cytoplasm. glycerol-3-phosphate dehydrogenase (ubiquinone-8) (EC 1.1.99.5), encoded by WP_002920554.1.
- Glycerol 3-phosphate + Menaquinone 8 => Dihydroxyacetone phosphate + Menaquinol 8 in the cytoplasm. glycerol-3-phosphate dehydrogenase (menaquinone-8) (EC 1.1.99.5), encoded by HMPREF1306_RS04845 or ((WP_004180714.1 or HMPREF1306_RS10325) and HMPREF1306_RS10330).
- 2-Demethylmenaquinone 8 + Glycerol 3-phosphate => 2-Demethylmenaquinol 8 + Dihydroxyacetone phosphate in the cytoplasm. glycerol-3-phosphate dehydrogenase (demethylmenaquinone-8) (EC 1.1.99.5), encoded by HMPREF1306_RS04845 or (HMPREF1306_RS10330 and (HMPREF1306_RS10325 or WP_004180714.1)).
- Flavin adenine dinucleotide oxidized + Glycerol 3-phosphate => Dihydroxyacetone phosphate + Flavin adenine dinucleotide reduced in the cytoplasm. glycerol 3 phosphate dehydrogenase FAD irreversible, encoded by WP_004180714.1 or HMPREF1306_RS10325 or HMPREF1306_RS04845 or HMPREF1306_RS10330 or WP_002920554.1.
- CDP-1,2-ditetradecanoylglycerol + L-serine => CMP + proton + phosphatidylserine (ditetradecanoyl, n-C14:0) in the cytoplasm. Phosphatidylserine syntase (n-C14:0) (EC 2.7.8.8), encoded by HMPREF1306_RS09040.
- proton + phosphatidylserine (ditetradecanoyl, n-C14:0) => Carbon dioxide + phosphatidylethanolamine (ditetradecanoyl, n-C14:0) in the cytoplasm. Phosphatidylserine decarboxylase (n-C14:0) (EC 4.1.1.65), encoded by HMPREF1306_RS25175.
- N-Acyl-L-amino acid + Water <=> R total + proton + L-2-Amino acid in the cytoplasm. N-Acyl-L-amino-acid amidohydrolase, encoded by WP_002913766.1.
- choline phosphate(1-) + CTP + proton => CDPcholine + Diphosphate in the cytoplasm. Choline Phosphate Cytididyltransferase (EC 2.7.7.15), encoded by WP_071526609.1.
- 1-alkyl 2-acylglycerol + CDPcholine <=> 1-alkyl 2-acylglycerol 3-phosphocholine + CMP + Water + proton in the cytoplasm. 1-Alkyl-2-acylglycerol: choline phosphotransferase, encoded by WP_004181536.1.
- 1-Alkyl-2-acetyl-sn-glycerol + CDPcholine <=> 2-Acetyl-1-alkyl-sn-glycero-3-phosphocholine + CMP + proton in the cytoplasm. CDP-choline:1-alkyl-2-acetylglycerol cholinephosphotransferase, encoded by WP_004181536.1.
- CTP + proton + N-Trimethyl-2-aminoethylphosphonate => CMP-N-trimethyl-2-aminoethylphosphonate + Diphosphate in the cytoplasm. Choline-Phosphate Cytidylyltransferase (EC 2.7.7.15), encoded by WP_071526609.1.
- 1,2-Diacyl-sn-glycerol (didodecanoyl, n-C12:0) + ATP => ADP + proton + 1,2-didodecanoyl-sn-glycerol 3-phosphate in the cytoplasm. diacylglycerol kinase (n-C12:0) (EC 2.7.1.107), encoded by WP_002884819.1 or HMPREF1306_RS25785.
- 1,2-Diacyl-sn-glycerol (ditetradecanoyl, n-C14:0) + ATP => ADP + proton + 1,2-ditetradecanoyl-sn-glycerol 3-phosphate in the cytoplasm. diacylglycerol kinase (n-C14:0) (EC 2.7.1.107), encoded by HMPREF1306_RS25785 or WP_002884819.1.
- 1,2-Diacyl-sn-glycerol (ditetradec-7-enoyl, n-C14:1) + ATP => ADP + proton + 1,2-ditetradec-7-enoyl-sn-glycerol 3-phosphate in the cytoplasm. diacylglycerol kinase (n-C14:1) (EC 2.7.1.107), encoded by WP_002884819.1 or HMPREF1306_RS25785.
- 1,2-Diacyl-sn-glycerol (dihexadecanoyl, n-C16:0) + ATP => ADP + proton + 1,2-dihexadecanoyl-sn-glycerol 3-phosphate in the cytoplasm. diacylglycerol kinase (n-C16:0) (EC 2.7.1.107), encoded by HMPREF1306_RS25785 or WP_002884819.1.
- 1,2-Diacyl-sn-glycerol (dihexadec-9-enoyl, n-C16:1) + ATP => ADP + proton + 1,2-dihexadec-9-enoyl-sn-glycerol 3-phosphate in the cytoplasm. diacylglycerol kinase (n-C16:1) (EC 2.7.1.107), encoded by WP_002884819.1 or HMPREF1306_RS25785.
- 1,2-Diacyl-sn-glycerol (dioctadecanoyl, n-C18:0) + ATP => ADP + proton + 1,2-dioctadecanoyl-sn-glycerol 3-phosphate in the cytoplasm. diacylglycerol kinase (n-C18:0) (EC 2.7.1.107), encoded by HMPREF1306_RS25785 or WP_002884819.1.
- 1,2-Diacyl-sn-glycerol (dioctadec-11-enoyl, n-C18:1) + ATP => ADP + proton + 1,2-dioctadec-11-enoyl-sn-glycerol 3-phosphate in the cytoplasm. diacylglycerol kinase (n-C18:1) (EC 2.7.1.107), encoded by WP_002884819.1 or HMPREF1306_RS25785.
- (2-Aminoethyl)phosphonate + CTP + proton => CMP-2-aminoethylphosphonate + Diphosphate in the cytoplasm. Ethanolamine-Phosphate Cytidylyltransferase (EC 2.7.7.14), encoded by HMPREF1306_RS20150.
- sn-Glycero-3-phosphocholine + Water => Choline + Glycerol 3-phosphate + proton in the cytoplasm. Glycerophosphodiester Phosphodiesterase (Glycerophosphocholine) (EC 3.1.4.2, 3.1.4.46), encoded by WP_004181472.1 or WP_004178680.1 or HMPREF1306_RS04765 or HMPREF1306_RS22560.
- Choline + Nicotinamide adenine dinucleotide phosphate <=> betaine aldehyde + proton + Nicotinamide adenine dinucleotide phosphate - reduced in the cytoplasm. Choline dehydrogenase (NADP), encoded by WP_004179774.1 or HMPREF1306_RS14360 or WP_004179846.1 or WP_004178400.1 or HMPREF1306_RS15120 or HMPREF1306_RS04470 or HMPREF1306_RS03690 or WP_004188256.1 or WP_004179634.1 or HMPREF1306_RS0127105 or HMPREF1306_RS24555 or HMPREF1306_RS15510 or WP_004151164.1 or HMPREF1306_RS12550.
- cholesterol + Phosphatidylcholine => lysophosphatidylcholine + cholesterol ester in the cytoplasm. Phosphatidylcholine:Sterol O-Acyltransferase (EC 2.3.1.43), encoded by HMPREF1306_RS19510 or WP_004179090.1.
- 2-Acyl-Sn-Glycero-3-Phosphocholine <=> lysophosphatidylcholine in the cytoplasm. Lysolecithin 2,3-acylmutase, encoded by HMPREF1306_RS05870 or WP_002918370.1.
- 1,2-Dianteisoheptadecanoyl-sn-glycerol + ATP => ADP + proton + 1,2-dianteisoheptadecanoyl-sn-glycerol 3-phosphate (14-methyl-hexadecanoyl, anteiso-C17) in the cytoplasm. anteisoheptadecanoyl-Diacylglycerol kinase (EC 2.7.1.107), encoded by HMPREF1306_RS25785 or WP_002884819.1.
- 1,2-Dianteisopentadecanoyl-sn-glycerol + ATP => ADP + proton + 1,2-dianteisopentadecanoyl-sn-glycerol 3-phosphate (12-methyl-tetradecanoyl, anteiso-C15) in the cytoplasm. anteisopentadecanoyl-Diacylglycerol kinase (EC 2.7.1.107), encoded by HMPREF1306_RS25785 or WP_002884819.1.
- 1,2-Diisoheptadecanoyl-sn-glycerol + ATP => ADP + proton + 1,2-diisoheptadecanoyl-sn-glycerol 3-phosphate (15-methyl-hexadecanoyl, iso-C17) in the cytoplasm. isoheptadecanoyl-Diacylglycerol kinase (EC 2.7.1.107), encoded by WP_002884819.1 or HMPREF1306_RS25785.
- 1,2-Diisohexadecanoyl-sn-glycerol + ATP => ADP + proton + 1,2-diisohexadecanoyl-sn-glycerol 3-phosphate (14-methyl-pentadecanoyl, iso-C16) in the cytoplasm. isohexadecanoyl-Diacylglycerol kinase (EC 2.7.1.107), encoded by HMPREF1306_RS25785 or WP_002884819.1.
- 1,2-Diisopentadecanoyl-sn-glycerol + ATP => ADP + proton + 1,2-diisopentadecanoyl-sn-glycerol 3-phosphate (13-methyl-tetradecanoyl, iso-C15) in the cytoplasm. isopentadecanoyl-Diacylglycerol kinase (EC 2.7.1.107), encoded by WP_002884819.1 or HMPREF1306_RS25785.
- 1,2-Diisotetradecanoyl-sn-glycerol + ATP => ADP + proton + 1,2-diisotetradecanoyl-sn-glycerol 3-phosphate (12-methyl-tridecanoyl, iso-C14) in the cytoplasm. isotetradecanoyl-Diacylglycerol kinase (EC 2.7.1.107), encoded by HMPREF1306_RS25785 or WP_002884819.1.
- 1-Acyl-sn-glycero-3-phosphoethanolamine (n-C12:0) + Water => laurate + sn-Glycero-3-phosphoethanolamine + proton in the cytoplasm. Lysophospholipase L1 (2-acylglycerophosphoethanolamine, n-C12:0) (EC 3.1.1.5), encoded by WP_002883412.1 or HMPREF1306_RS02310.
- sn-Glycero-3-phosphoethanolamine + Water => Ethanolamine + Glycerol 3-phosphate + proton in the cytoplasm. Glycerophosphodiester phosphodiesterase (Glycerophosphoethanolamine) (EC 3.1.4.46), encoded by HMPREF1306_RS22560 or HMPREF1306_RS04765 or WP_004178680.1 or WP_004181472.1.
- 1-Acyl-sn-glycero-3-phosphoethanolamine (n-C14:0) + Water => sn-Glycero-3-phosphoethanolamine + proton + tetradecanoate (n-C14:0) in the cytoplasm. Lysophospholipase L1 (2-acylglycerophosphoethanolamine, n-C14:0) (EC 3.1.1.5), encoded by HMPREF1306_RS02310 or WP_002883412.1.
- 1-Acyl-sn-glycero-3-phosphoethanolamine (n-C14:1) + Water => sn-Glycero-3-phosphoethanolamine + proton + tetradecenoate (n-C14:1) in the cytoplasm. Lysophospholipase L1 (2-acylglycerophosphoethanolamine, n-C14:1) (EC 3.1.1.5), encoded by WP_002883412.1 or HMPREF1306_RS02310.
- 1-Acyl-sn-glycero-3-phosphoethanolamine (n-C16:0) + Water => sn-Glycero-3-phosphoethanolamine + proton + Hexadecanoate (n-C16:0) in the cytoplasm. Lysophospholipase L1 (2-acylglycerophosphoethanolamine, n-C16:0) (EC 3.1.1.5), encoded by WP_002883412.1 or HMPREF1306_RS02310.
- 1-Acyl-sn-glycero-3-phosphoethanolamine (n-C16:1) + Water => sn-Glycero-3-phosphoethanolamine + proton + Hexadecenoate (n-C16:1) in the cytoplasm. Lysophospholipase L1 (2-acylglycerophosphoethanolamine, n-C16:1) (EC 3.1.1.5), encoded by HMPREF1306_RS02310 or WP_002883412.1.
- 1-Acyl-sn-glycero-3-phosphoethanolamine (n-C18:0) + Water => sn-Glycero-3-phosphoethanolamine + proton + octadecanoate (n-C18:0) in the cytoplasm. Lysophospholipase L1 (2-acylglycerophosphoethanolamine, n-C18:0) (EC 3.1.1.5), encoded by HMPREF1306_RS02310 or WP_002883412.1.
- 1-Acyl-sn-glycero-3-phosphoethanolamine (n-C18:1) + Water => sn-Glycero-3-phosphoethanolamine + proton + octadecenoate (n-C18:1) in the cytoplasm. Lysophospholipase L1 (2-acylglycerophosphoethanolamine, n-C18:1) (EC 3.1.1.5), encoded by HMPREF1306_RS02310 or WP_002883412.1.
- 1-Acyl-sn-glycero-3-phosphoglycerol (n-C12:0) + Water => laurate + Glycerophosphoglycerol + proton in the cytoplasm. Lysophospholipase L1 (2-acylglycerophosphoglycerol, n-C12:0) (EC 3.1.1.5), encoded by HMPREF1306_RS02310 or WP_002883412.1.
- Glycerophosphoglycerol + Water => Glycerol 3-phosphate + Glycerol + proton in the cytoplasm. Glycerophosphodiester phosphodiesterase (Glycerophosphoglycerol) (EC 3.1.4.46), encoded by WP_004178680.1 or WP_004181472.1 or HMPREF1306_RS04765 or HMPREF1306_RS22560.
- 1-Acyl-sn-glycero-3-phosphoglycerol (n-C14:0) + Water => Glycerophosphoglycerol + proton + tetradecanoate (n-C14:0) in the cytoplasm. Lysophospholipase L1 (2-acylglycerophosphoglycerol, n-C14:0) (EC 3.1.1.5), encoded by HMPREF1306_RS02310 or WP_002883412.1.
- 1-Acyl-sn-glycero-3-phosphoglycerol (n-C14:1) + Water => Glycerophosphoglycerol + proton + tetradecenoate (n-C14:1) in the cytoplasm. Lysophospholipase L1 (2-acylglycerophosphoglycerol, n-C14:1) (EC 3.1.1.5), encoded by WP_002883412.1 or HMPREF1306_RS02310.
- 1-Acyl-sn-glycero-3-phosphoglycerol (n-C16:0) + Water => Glycerophosphoglycerol + proton + Hexadecanoate (n-C16:0) in the cytoplasm. Lysophospholipase L1 (2-acylglycerophosphoglycerol, n-C16:0) (EC 3.1.1.5), encoded by WP_002883412.1 or HMPREF1306_RS02310.
- 1-Acyl-sn-glycero-3-phosphoglycerol (n-C16:1) + Water => Glycerophosphoglycerol + proton + Hexadecenoate (n-C16:1) in the cytoplasm. Lysophospholipase L1 (2-acylglycerophosphoglycerol, n-C16:1) (EC 3.1.1.5), encoded by WP_002883412.1 or HMPREF1306_RS02310.
- 1-Acyl-sn-glycero-3-phosphoglycerol (n-C18:0) + Water => Glycerophosphoglycerol + proton + octadecanoate (n-C18:0) in the cytoplasm. Lysophospholipase L1 (2-acylglycerophosphoglycerol, n-C18:0) (EC 3.1.1.5), encoded by HMPREF1306_RS02310 or WP_002883412.1.
- 1-Acyl-sn-glycero-3-phosphoglycerol (n-C18:1) + Water => Glycerophosphoglycerol + proton + octadecenoate (n-C18:1) in the cytoplasm. Lysophospholipase L1 (2-acylglycerophosphoglycerol, n-C18:1) (EC 3.1.1.5), encoded by WP_002883412.1 or HMPREF1306_RS02310.
- 2-dodecanoyl-sn-glycerol 3-phosphate + Water => laurate + Glycerol 3-phosphate + 2 proton in the cytoplasm. Lysophospholipase L2 (2-acylglycerophosphotidate, n-C12:0) (EC 3.1.1.5), encoded by HMPREF1306_RS02310 or WP_002883412.1.
- 2-tetradecanoyl-sn-glycerol 3-phosphate + Water => Glycerol 3-phosphate + 2 proton + tetradecanoate (n-C14:0) in the cytoplasm. Lysophospholipase L2 (2-acylglycerophosphotidate, n-C14:0) (EC 3.1.1.5), encoded by WP_002883412.1 or HMPREF1306_RS02310.
- 2-tetradec-7-enoyl-sn-glycerol 3-phosphate + Water => Glycerol 3-phosphate + 2 proton + tetradecenoate (n-C14:1) in the cytoplasm. Lysophospholipase L2 (2-acylglycerophosphotidate, n-C14:1) (EC 3.1.1.5), encoded by HMPREF1306_RS02310 or WP_002883412.1.
- 2-hexadecanoyl-sn-glycerol 3-phosphate + Water => Glycerol 3-phosphate + 2 proton + Hexadecanoate (n-C16:0) in the cytoplasm. Lysophospholipase L2 (2-acylglycerophosphotidate, n-C16:0) (EC 3.1.1.5), encoded by WP_002883412.1 or HMPREF1306_RS02310.
- 2-hexadec-9-enoyl-sn-glycerol 3-phosphate + Water => Glycerol 3-phosphate + 2 proton + Hexadecenoate (n-C16:1) in the cytoplasm. Lysophospholipase L2 (2-acylglycerophosphotidate, n-C16:1) (EC 3.1.1.5), encoded by WP_002883412.1 or HMPREF1306_RS02310.
- 2-octadecanoyl-sn-glycerol 3-phosphate + Water => Glycerol 3-phosphate + 2 proton + octadecanoate (n-C18:0) in the cytoplasm. Lysophospholipase L2 (2-acylglycerophosphotidate, n-C18:0) (EC 3.1.1.5), encoded by HMPREF1306_RS02310 or WP_002883412.1.
- 2-octadec-11-enoyl-sn-glycerol 3-phosphate + Water => Glycerol 3-phosphate + 2 proton + octadecenoate (n-C18:1) in the cytoplasm. Lysophospholipase L2 (2-acylglycerophosphotidate, n-C18:1) (EC 3.1.1.5), encoded by WP_002883412.1 or HMPREF1306_RS02310.
- 2-Acyl-sn-glycero-3-phosphoethanolamine (n-C12:0) + Water => laurate + sn-Glycero-3-phosphoethanolamine + proton in the cytoplasm. Lysophospholipase L2 (2-acylglycerophosphoethanolamine, n-C12:0) (EC 3.1.1.5), encoded by WP_002883412.1 or HMPREF1306_RS02310.
- 2-Acyl-sn-glycero-3-phosphoethanolamine (n-C14:0) + Water => sn-Glycero-3-phosphoethanolamine + proton + tetradecanoate (n-C14:0) in the cytoplasm. Lysophospholipase L2 (2-acylglycerophosphoethanolamine, n-C14:0) (EC 3.1.1.5), encoded by HMPREF1306_RS02310 or WP_002883412.1.
- 2-Acyl-sn-glycero-3-phosphoethanolamine (n-C14:1) + Water => sn-Glycero-3-phosphoethanolamine + proton + tetradecenoate (n-C14:1) in the cytoplasm. Lysophospholipase L2 (2-acylglycerophosphoethanolamine, n-C14:1) (EC 3.1.1.5), encoded by WP_002883412.1 or HMPREF1306_RS02310.
- 2-Acyl-sn-glycero-3-phosphoethanolamine (n-C16:0) + Water => sn-Glycero-3-phosphoethanolamine + proton + Hexadecanoate (n-C16:0) in the cytoplasm. Lysophospholipase L2 (2-acylglycerophosphoethanolamine, n-C16:0) (EC 3.1.1.5), encoded by WP_002883412.1 or HMPREF1306_RS02310.
- 2-Acyl-sn-glycero-3-phosphoethanolamine (n-C16:1) + Water => sn-Glycero-3-phosphoethanolamine + proton + Hexadecenoate (n-C16:1) in the cytoplasm. Lysophospholipase L2 (2-acylglycerophosphoethanolamine, n-C16:1) (EC 3.1.1.5), encoded by WP_002883412.1 or HMPREF1306_RS02310.
- 2-Acyl-sn-glycero-3-phosphoethanolamine (n-C18:0) + Water => sn-Glycero-3-phosphoethanolamine + proton + octadecanoate (n-C18:0) in the cytoplasm. Lysophospholipase L2 (2-acylglycerophosphoethanolamine, n-C18:0) (EC 3.1.1.5), encoded by HMPREF1306_RS02310 or WP_002883412.1.
- 2-Acyl-sn-glycero-3-phosphoethanolamine (n-C18:1) + Water => sn-Glycero-3-phosphoethanolamine + proton + octadecenoate (n-C18:1) in the cytoplasm. Lysophospholipase L2 (2-acylglycerophosphoethanolamine, n-C18:1) (EC 3.1.1.5), encoded by WP_002883412.1 or HMPREF1306_RS02310.
- 2-Acyl-sn-glycero-3-phosphoglycerol (n-C12:0) + Water => laurate + Glycerophosphoglycerol + proton in the cytoplasm. Lysophospholipase L2 (2-acylglycerophosphoglycerol, n-C12:0) (EC 3.1.1.5), encoded by WP_002883412.1 or HMPREF1306_RS02310.
- 2-Acyl-sn-glycero-3-phosphoglycerol (n-C14:0) + Water => Glycerophosphoglycerol + proton + tetradecanoate (n-C14:0) in the cytoplasm. Lysophospholipase L2 (2-acylglycerophosphoglycerol, n-C14:0) (EC 3.1.1.5), encoded by WP_002883412.1 or HMPREF1306_RS02310.
- 2-Acyl-sn-glycero-3-phosphoglycerol (n-C14:1) + Water => Glycerophosphoglycerol + proton + tetradecenoate (n-C14:1) in the cytoplasm. Lysophospholipase L2 (2-acylglycerophosphoglycerol, n-C14:1) (EC 3.1.1.5), encoded by HMPREF1306_RS02310 or WP_002883412.1.
- 2-Acyl-sn-glycero-3-phosphoglycerol (n-C16:0) + Water => Glycerophosphoglycerol + proton + Hexadecanoate (n-C16:0) in the cytoplasm. Lysophospholipase L2 (2-acylglycerophosphoglycerol, n-C16:0) (EC 3.1.1.5), encoded by HMPREF1306_RS02310 or WP_002883412.1.
- 2-Acyl-sn-glycero-3-phosphoglycerol (n-C16:1) + Water => Glycerophosphoglycerol + proton + Hexadecenoate (n-C16:1) in the cytoplasm. Lysophospholipase L2 (2-acylglycerophosphoglycerol, n-C16:1) (EC 3.1.1.5), encoded by WP_002883412.1 or HMPREF1306_RS02310.
- 2-Acyl-sn-glycero-3-phosphoglycerol (n-C18:0) + Water => Glycerophosphoglycerol + proton + octadecanoate (n-C18:0) in the cytoplasm. Lysophospholipase L2 (2-acylglycerophosphoglycerol, n-C18:0) (EC 3.1.1.5), encoded by WP_002883412.1 or HMPREF1306_RS02310.
- 2-Acyl-sn-glycero-3-phosphoglycerol (n-C18:1) + Water => Glycerophosphoglycerol + proton + octadecenoate (n-C18:1) in the cytoplasm. Lysophospholipase L2 (2-acylglycerophosphoglycerol, n-C18:1) (EC 3.1.1.5), encoded by WP_002883412.1 or HMPREF1306_RS02310.
- Water + Serine phosphoethanolamine <=> O-phosphonatoethanaminium(1-) + proton + L-serine in the cytoplasm. Serine-phosphoethanolamine ethanolaminephosphohydrolase, encoded by HMPREF1306_RS24570 or HMPREF1306_RS06525.
- CTP + O-phosphonatoethanaminium(1-) + proton => CDP-ethanolamine(1-) + Diphosphate in the cytoplasm. Phosphoethanolamine Cytidyltransferase (EC 2.7.7.14), encoded by HMPREF1306_RS20150.
- 1-alkyl 2-acylglycerol + CDP-ethanolamine(1-) + proton => 1-alkyl 2-acylglycerol 3-phosphoethanolamine + CMP + Water in the cytoplasm. Alkyl Acylglycerol Phosphoethanolamine Transferase, encoded by HMPREF1306_RS23335 or WP_002888562.1.
- S-Adenosyl-L-methionine + O-phosphonatoethanaminium(1-) <=> N-methylethanolaminium phosphate(1-) + S-Adenosyl-L-homocysteine + proton in the cytoplasm. S-Adenosyl-L-Methionine:Ethanolamine-Phosphate N-Methyltransferase (EC 2.1.1.103), encoded by WP_004181649.1.
- N-methylethanolaminium phosphate(1-) + CTP + proton <=> CDP-N-methylethanolamine + Diphosphate in the cytoplasm. CTP:N-methylethanolamine-phosphate cytidylyltransferase, encoded by WP_004174645.1 or HMPREF1306_RS08135.